One subsystem of SRR9220176.asm1 (Gibbons-Lab/2021_microbiome_course_data), a genome-scale metabolic model of an organism or community that the file does not name: 7 reactions and 4 genes.
The model file names no subsystems; reactions are grouped by the subsystem or pathway that their identifiers have in BiGG, VMH, KEGG or MetaCyc, so a group may be only a fragment of its pathway.

1. Glycerate kinase
   ATP + (R)-Glycerate -> 3-Phospho-D-glycerate + ADP + H+  (cytosol)
   Genes: k141_327_24

2. Glycerophosphodiester phosphodiesterase (Glycerophosphocholine)
   Sn-Glycero-3-phosphocholine + H2O -> Choline + Glycerol 3-phosphate + H+  (extracellular space)
   Genes: k141_142_15

3. Glycerophosphodiester phosphodiesterase (Glycerophosphoethanolamine)
   Glycerophosphoglycerol + H2O -> Glycerol 3-phosphate + Glycerol + H+  (extracellular space)
   Genes: k141_142_15

4. Glycerophosphodiester phosphodiesterase (Glycerophosphoserine)
   Glycerophosphoserine + H2O -> Glycerol 3-phosphate + H+ + L-Serine  (extracellular space)
   Genes: k141_142_15

5. Glycerophosphodiester phosphodiesterase (Glycerophosphoglycerol)
   Glycerophosphoglycerol [extracellular space] + H2O [cytosol] -> Glycerol 3-phosphate [cytosol] + Glycerol [cytosol] + H+ [cytosol]
   Genes: k141_142_15

6. Glycerol kinase (reversible)
   ATP + Glycerol -> ADP + Glycerol 3-phosphate + H+  (cytosol)
   Genes: k141_197_31

7. NAD diphosphatase, peroxisomal
   H2O + Nicotinamide adenine dinucleotide <-> AMP + NMN + 2 H+  (cytosol)
   Genes: k141_74_63

Subsystem: Lipid Metabolism